One subsystem of Model Exported from COBRA Toolbox (emilpaulitz/PCM), a genome-scale metabolic model of an organism or community that the file does not name: 3 reactions and 3 genes.

1. ATP:L-glutamate 5-phosphotransferase, EC 2.7.2.11
   Adenosine 5-triphosphate + Glutamate + 2 H+, proton -> Adenosine 5-diphosphate + L-gamma-glutamyl  (chloroplast)
   Genes: lcl_OU466860.2_prot_CAH2058693.1_719 or lcl_OU466861.1_prot_CAH2064040.1_599

2. L-glutamate-5-semialdehyde:NADP+ 5-oxidoreductase (phosphorylating), EC 1.2.1.41
   Nicotinamide adenine dinucleotide phosphate - reduced + L-gamma-glutamyl -> Nicotinamide adenine dinucleotide phosphate + Orthophosphate + H+, proton + L-glutamic  (chloroplast)
   Genes: lcl_OU466860.2_prot_CAH2058693.1_719 or lcl_OU466861.1_prot_CAH2064040.1_599

3. L-ornithine:2-oxo-acid aminotransferase, EC 2.6.1.13
   alpha-Ketoglutarate, 2-Oxoglutarate + L-Ornithine + H+, proton <-> Glutamate + L-glutamic  (chloroplast)
   Genes: lcl_OU466861.1_prot_CAH2062943.1_6
   Note: Evidence and GPR from Uniprot or BRENDA

Subsystem: MetaCyc:L-ornithine biosynthesis II